# Histidine metabolism - Stenotrophomonas sp. SBJS02
KEGG pathway stej00340
Organism: Stenotrophomonas sp. SBJS02 (Prokaryotes > Bacteria > other Gammaproteobacteria > Stenotrophomonas)
The steps and any description are KEGG's general ones. This genome's genes are matched to them by orthology.
Class: Metabolism > Amino acid metabolism

## Histidine biosynthesis, PRPP => histidine (module M00026, complete in this genome)
1. 5-Phospho-alpha-D-ribose 1-diphosphate <=> 1-(5-Phospho-D-ribosyl)-ATP. 1-(5-Phospho-D-ribosyl)-ATP + Diphosphate <=> ATP + 5-Phospho-alpha-D-ribose 1-diphosphate (R01071, EC 2.4.2.17). Catalysed by ATP phosphoribosyltransferase: hisG (FQS62_009945).
2. 1-(5-Phospho-D-ribosyl)-ATP => Phosphoribosyl-AMP. 1-(5-Phospho-D-ribosyl)-ATP + H2O <=> Phosphoribosyl-AMP + Diphosphate (R04035, EC 3.6.1.31). Catalysed by phosphoribosyl-AMP cyclohydrolase / phosphoribosyl-ATP pyrophosphohydrolase: hisIE (FQS62_009980).
3. Phosphoribosyl-AMP => 5-(5-Phospho-D-ribosylaminoformimino)-1-(5-phosphoribosyl)-imidazole-4-carboxamide. Phosphoribosyl-AMP + H2O <=> 5-(5-Phospho-D-ribosylaminoformimino)-1-(5-phosphoribosyl)-imidazole-4-carboxamide (R04037, EC 3.5.4.19). Catalysed by phosphoribosyl-AMP cyclohydrolase / phosphoribosyl-ATP pyrophosphohydrolase: hisIE.
4. 5-(5-Phospho-D-ribosylaminoformimino)-1-(5-phosphoribosyl)-imidazole-4-carboxamide <=> N-(5'-Phospho-D-1'-ribulosylformimino)-5-amino-1-(5''-phospho-D-ribosyl)-4-imidazolecarboxamide (R04640, EC 5.3.1.16). Catalysed by phosphoribosylformimino-5-aminoimidazole carboxamide ribotide isomerase: hisA (FQS62_009970).
5. N-(5'-Phospho-D-1'-ribulosylformimino)-5-amino-1-(5''-phospho-D-ribosyl)-4-imidazolecarboxamide => D-erythro-1-(Imidazol-4-yl)glycerol 3-phosphate. N-(5'-Phospho-D-1'-ribulosylformimino)-5-amino-1-(5''-phospho-D-ribosyl)-4-imidazolecarboxamide + L-Glutamine <=> D-erythro-1-(Imidazol-4-yl)glycerol 3-phosphate + 1-(5'-Phosphoribosyl)-5-amino-4-imidazolecarboxamide + L-Glutamate (R04558, EC 4.3.2.10). Catalysed by imidazole glycerol-phosphate synthase subunit HisF: hisF (FQS62_009975); imidazole glycerol-phosphate synthase subunit HisH: hisH (FQS62_009965).
6. D-erythro-1-(Imidazol-4-yl)glycerol 3-phosphate => 3-(Imidazol-4-yl)-2-oxopropyl phosphate. D-erythro-1-(Imidazol-4-yl)glycerol 3-phosphate <=> 3-(Imidazol-4-yl)-2-oxopropyl phosphate + H2O (R03457, EC 4.2.1.19). Catalysed by imidazoleglycerol-phosphate dehydratase / histidinol-phosphatase: hisB (FQS62_009960).
7. 3-(Imidazol-4-yl)-2-oxopropyl phosphate <=> L-Histidinol phosphate. L-Histidinol phosphate + 2-Oxoglutarate <=> 3-(Imidazol-4-yl)-2-oxopropyl phosphate + L-Glutamate (R03243, EC 2.6.1.9). Catalysed by histidinol-phosphate aminotransferase: hisC (FQS62_009955), FQS62_014530.
8. L-Histidinol phosphate => L-Histidinol. L-Histidinol phosphate + H2O <=> L-Histidinol + Orthophosphate (R03013, EC 3.1.3.15). Catalysed by imidazoleglycerol-phosphate dehydratase / histidinol-phosphatase: hisB.
9. L-Histidinol => L-Histidinal. L-Histidinol + NAD+ <=> L-Histidinal + NADH + H+ (R03012, EC 1.1.1.23). Catalysed by histidinol dehydrogenase: hisD (FQS62_009950).
10. L-Histidinal => L-Histidine. L-Histidinal + H2O + NAD+ <=> L-Histidine + NADH + H+ (R01163, EC 1.1.1.23). Catalysed by histidinol dehydrogenase: hisD.

## Histidine degradation, histidine => N-formiminoglutamate => glutamate (module M00045, complete in this genome)
1. L-Histidine => Urocanate. L-Histidine <=> Urocanate + Ammonia (R01168, EC 4.3.1.3). Catalysed by histidine ammonia-lyase: hutH (FQS62_014375), FQS62_021530.
2. Urocanate => 4-Imidazolone-5-propanoate. 4-Imidazolone-5-propanoate <=> Urocanate + H2O (R02914, EC 4.2.1.49). Catalysed by urocanate hydratase: FQS62_014385.
3. 4-Imidazolone-5-propanoate => N-Formimino-L-glutamate. 4-Imidazolone-5-propanoate + H2O <=> N-Formimino-L-glutamate (R02288, EC 3.5.2.7). Catalysed by imidazolonepropionase: hutI (FQS62_014370).
4. N-Formimino-L-glutamate => N-Formyl-L-glutamate. N-Formimino-L-glutamate + H2O <=> N-Formyl-L-glutamate + Ammonia (R02286, EC 3.5.3.13). Catalysed by formimidoylglutamate deiminase: FQS62_014365.
5. N-Formyl-L-glutamate => L-Glutamate. N-Formyl-L-glutamate + H2O <=> Formate + L-Glutamate (R00525, EC 3.5.1.68). Catalysed by N-formylglutamate deformylase: hutG (FQS62_014380).

## Further reactions
- L-Glutamate + L-Cysteine => gamma-L-Glutamyl-L-cysteine. ATP + L-Glutamate + L-Cysteine <=> ADP + Orthophosphate + gamma-L-Glutamyl-L-cysteine (R00894, EC 6.3.2.2). Catalysed by glutamate---cysteine ligase: FQS62_018765.
- L-Histidine => Hercynine. L-Histidine + 3 S-Adenosyl-L-methionine + H+ <=> Hercynine + 3 S-Adenosyl-L-homocysteine (R01169, EC 2.1.1.44). Catalysed by L-histidine Nalpha-methyltransferase: egtD (FQS62_021995).

## Modules complete in this genome
- Histidine biosynthesis, PRPP => histidine (M00026)
- Histidine degradation, histidine => N-formiminoglutamate => glutamate (M00045)
